AGORA2 Staphylococcus aureus subsp aureus 21343: Glycerophospholipid metabolism (part 1 of 2)
Organism: Staphylococcus aureus subsp aureus 21343
161 reactions and 23 genes.

- 14-methyl-hexa-decanoyl-ACP + Coenzyme A <-> acyl carrier protein + fa12coa,Anteiso-C17:0 CoA Anteisoheptadecanoyl-CoA in the cytosol. 14-methyl-hexa-decanoyl-ACP[acyl-carrier-protein] transferase (EC 2.3.1.180), encoded by SA21343_RS12915.
- 2-methylbutanoyl-CoA(4-) + acyl carrier protein <-> 2-methylbutanoyl-ACP,2-methylbutyryl-ACP + Coenzyme A in the cytosol. 2-methylbutanoyl-CoA[acyl-carrier-protein] transferase (EC 2.3.1.180), encoded by SA21343_RS12915.
- 12-methyl-tetra-decanoyl-ACP + Coenzyme A <-> acyl carrier protein + fa4coa,Anteiso-C15:0 CoA Anteisopentadecanoyl-CoA in the cytosol. 12-methyl-tetra-decanoyl-ACP[acyl-carrier-protein] transferase (EC 2.3.1.180), encoded by SA21343_RS12915.
- acyl carrier protein + isobutyryl-CoA(4-) <-> 2-methylpropionyl-ACP,isobutyryl-ACP + Coenzyme A in the cytosol. 2-methylpropionyl-CoA[acyl-carrier-protein] transferase (EC 2.3.1.180), encoded by SA21343_RS12915.
- 14-methyl-pentadecanoyl-ACP + Coenzyme A <-> acyl carrier protein + fa6coa,Iso-C16:0 CoA Isohexadecanoyl-CoA in the cytosol. 14-methyl-pentadecanoyl-ACP[acyl-carrier-protein] transferase (EC 2.3.1.180), encoded by SA21343_RS12915.
- 15-methyl-hexa-decanoyl-ACP + Coenzyme A <-> acyl carrier protein + fa11coa, Iso-C17:0 CoA Isoheptadecanoyl-CoA in the cytosol. 15-methyl-hexa-decanoyl-ACP[acyl-carrier-protein] transferase (EC 2.3.1.180), encoded by SA21343_RS12915.
- 13-methyl-tetra-decanoyl-ACP + Coenzyme A <-> acyl carrier protein + fa3coa,Iso-C15:0 CoA Isopentadecanoyl-CoA in the cytosol. 13-methyl-tetra-decanoyl-ACP[acyl-carrier-protein] transferase (EC 2.3.1.180), encoded by SA21343_RS12915.
- 12-methyl-tridecanoyl-ACP + Coenzyme A <-> acyl carrier protein + fa1coa,Iso-C14:0 CoA Isotetradecanoyl-CoA in the cytosol. 12-methyl-tridecanoyl-ACP[acyl-carrier-protein] transferase (EC 2.3.1.180), encoded by SA21343_RS12915.
- acyl carrier protein + Isovaleryl-CoA <-> 3-methylbutanoyl-ACP,isovaleryl-ACP + Coenzyme A in the cytosol. 3-methylbutanoyl-CoA[acyl-carrier-protein] transferase (EC 2.3.1.180), encoded by SA21343_RS12915.
- Coenzyme A + Palmitoyl-ACP (n-C16:0ACP) <-> acyl carrier protein + Palmitoyl-CoA (n-C16:0CoA) in the cytosol. hexadecanoyl-ACP[acyl-carrier-protein] transferase (EC 2.3.1.180), encoded by SA21343_RS12915.
- Coenzyme A + Octadecanoyl-ACP (n-C18:0ACP) <-> acyl carrier protein + Stearoyl-CoA (n-C18:0CoA) in the cytosol. stearyl-ACP[acyl-carrier-protein] transferase (EC 2.3.1.180), encoded by SA21343_RS12915.
- Coenzyme A + Myristoyl-ACP (n-C14:0ACP) <-> acyl carrier protein + Tetradecanoyl-CoA (n-C14:0CoA) in the cytosol. tetradecanoyl-ACP[acyl-carrier-protein] transferase (EC 2.3.1.180), encoded by SA21343_RS12915.
- 1-tetradecanoyl-sn-glycerol 3-phosphate + Tetradecanoyl-CoA (n-C14:0CoA) -> Coenzyme A + 1,2-ditetradecanoyl-sn-glycerol 3-phosphate in the cytosol. myristoyl-1-acylglycerol-3-phosphate O-acyltransferase (EC 2.3.1.51), encoded by SA21343_RS14710.
- CTP + proton + 1,2-ditetradecanoyl-sn-glycerol 3-phosphate -> CDP-1,2-ditetradecanoylglycerol + Diphosphate in the cytosol. CDP-diacylglycerol synthetase (n-C14:0) (EC 2.7.7.41), encoded by SA21343_RS12755.
- CDP-1,2-ditetradecanoylglycerol + Glycerol 3-phosphate -> CMP + proton + Phosphatidylglycerophosphate (ditetradecanoyl, n-C14:0) in the cytosol. Phosphatidylglycerol synthase (n-C14:0) (EC 2.7.8.5), encoded by SA21343_RS12645.
- 1-octadecanoyl-sn-glycerol 3-phosphate + Stearoyl-CoA (n-C18:0CoA) -> Coenzyme A + 1,2-dioctadecanoyl-sn-glycerol 3-phosphate in the cytosol. stearoyl-1-acylglycerol-3-phosphate O-acyltransferase (EC 2.3.1.51), encoded by SA21343_RS14710.
- CTP + proton + 1,2-dioctadecanoyl-sn-glycerol 3-phosphate -> CDP-1,2-dioctadecanoylglycerol + Diphosphate in the cytosol. CDP-diacylglycerol synthetase (n-C18:0) (EC 2.7.7.41), encoded by SA21343_RS12755.
- CDP-1,2-dioctadecanoylglycerol + Glycerol 3-phosphate -> CMP + proton + Phosphatidylglycerophosphate (dioctadecanoyl, n-C18:0) in the cytosol. Phosphatidylglycerol synthase (n-C18:0) (EC 2.7.8.5), encoded by SA21343_RS12645.
- Water + Phosphatidylglycerophosphate (dioctadecanoyl, n-C18:0) -> Phosphatidylglycerol (dioctadecanoyl, n-C18:0) + hydrogenphosphate in the cytosol. phosphatidylglycerol phosphate phosphatase (n-C18:0) (EC 3.1.3.27), no gene assigned.
- 2 Phosphatidylglycerol (dioctadecanoyl, n-C18:0) <-> cardiolipin (tetraoctadecanoyl, n-C18:0) + Glycerol in the cytosol. stearoyl-cardiolipin synthase (EC 2.7.8.-), encoded by SA21343_RS12435 or SA21343_RS09970.
- 2 Phosphatidylglycerol (ditetradecanoyl, n-C14:0) <-> cardiolipin (tetratetradecanoyl, n-C14:0) + Glycerol in the cytosol. myristoyl-cardiolipin synthase (EC 2.7.8.-), encoded by SA21343_RS09970 or SA21343_RS12435.
- 2 Phosphatidylglycerol (dihexadecanoyl, n-C16:0) <-> cardiolipin (tetrahexadecanoyl, n-C16:0) + Glycerol in the cytosol. palmitoyl-cardiolipin synthase (EC 2.7.8.-), encoded by SA21343_RS12435 or SA21343_RS09970.
- 2 Phosphatidylglycerol (12-methyl-tetradecanoyl, anteiso-C15) <-> cardiolipin (12-methyl-tetradecanoyl, anteiso-C15) + Glycerol in the cytosol. anteisopentadecanoyl-cardiolipin synthase (EC 2.7.8.-), encoded by SA21343_RS12435 or SA21343_RS09970.
- 2 Phosphatidylglycerol (14-methyl-hexadecanoyl, anteiso-C17) <-> cardiolipin (14-methyl-hexadecanoyl, anteiso-C17) + Glycerol in the cytosol. anteisoheptadecanoyl-cardiolipin synthase (EC 2.7.8.-), encoded by SA21343_RS12435 or SA21343_RS09970.
- 2 Phosphatidylglycerol (12-methyltridecanoyl, iso-C14) <-> cardiolipin (12-methyl-tridecanoyl, iso-C14) + Glycerol in the cytosol. isotetradecanoyl-cardiolipin synthase (EC 2.7.8.-), encoded by SA21343_RS09970 or SA21343_RS12435.
- 2 Phosphatidylglycerol (13-methyltetradecanoyl, iso-C15) <-> cardiolipin (13-methyl-tetradecanoyl, iso-C15) + Glycerol in the cytosol. isopentadecanoyl-cardiolipin synthase (EC 2.7.8.-), encoded by SA21343_RS12435 or SA21343_RS09970.
- 2 Phosphatidylglycerol (14-methylpentadecanoyl, iso-C16) <-> cardiolipin (14-methyl-pentadecanoyl, iso-C16) + Glycerol in the cytosol. isohexadecanoyl-cardiolipin synthase (EC 2.7.8.-), encoded by SA21343_RS09970 or SA21343_RS12435.
- 2 Phosphatidylglycerol (15-methyl-hexadecanoyl, iso-C17) <-> cardiolipin (15-methyl-hexadecanoyl, iso-C17) + Glycerol in the cytosol. isoheptadecanoyl-cardiolipin synthase (EC 2.7.8.-), encoded by SA21343_RS12435 or SA21343_RS09970.
- ATP + Glycerol -> ADP + Glycerol 3-phosphate + proton in the cytosol. Glycerol Kinase (EC 2.7.1.30), encoded by SA21343_RS12565.
- Dodecanoyl-ACP (n-C12:0ACP) + Glycerol 3-phosphate -> 1-acyl-sn-glycerol 3-phosphate(2-) + acyl carrier protein in the cytosol. glycerol-3-phosphate acyltransferase (C12:0) (EC 2.3.1.15), encoded by SA21343_RS15845 and SA21343_RS12920.
- 1-acyl-sn-glycerol 3-phosphate(2-) + Dodecanoyl-ACP (n-C12:0ACP) -> acyl carrier protein + 1,2-didodecanoyl-sn-glycerol 3-phosphate in the cytosol. 1-tetradecanoyl-sn-glycerol 3-phosphate O-acyltransferase (n-C12:0) (EC 2.3.1.51), encoded by SA21343_RS14710.
- CTP + proton + 1,2-didodecanoyl-sn-glycerol 3-phosphate -> CDP-1,2-didodecanoylglycerol + Diphosphate in the cytosol. CDP-diacylglycerol synthetase (n-C12:0) (EC 2.7.7.41), encoded by SA21343_RS12755.
- CDP-1,2-didodecanoylglycerol + Glycerol 3-phosphate -> CMP + proton + Phosphatidylglycerophosphate (didodecanoyl, n-C12:0) in the cytosol. Phosphatidylglycerol synthase (n-C12:0) (EC 2.7.8.5), encoded by SA21343_RS12645.
- 1-acyl-sn-glycerol 3-phosphate(2-) + Water -> laurate + Glycerol 3-phosphate + proton in the cytosol. Lysophospholipase L1 (2-acylglycerophosphotidate, n-C12:0) (EC 3.1.1.5), encoded by SA21343_RS12555 or SA21343_RS04485.
- Glycerol 3-phosphate + Myristoyl-ACP (n-C14:0ACP) -> 1-tetradecanoyl-sn-glycerol 3-phosphate + acyl carrier protein in the cytosol. glycerol-3-phosphate acyltransferase (C14:0) (EC 2.3.1.15), encoded by SA21343_RS12920 and SA21343_RS15845.
- 1-tetradecanoyl-sn-glycerol 3-phosphate + Myristoyl-ACP (n-C14:0ACP) -> acyl carrier protein + 1,2-ditetradecanoyl-sn-glycerol 3-phosphate in the cytosol. 1-tetradecanoyl-sn-glycerol 3-phosphate O-acyltransferase (n-C14:0) (EC 2.3.1.51), encoded by SA21343_RS14710.
- 1-tetradecanoyl-sn-glycerol 3-phosphate + Water -> Glycerol 3-phosphate + proton + tetradecanoate (n-C14:0) in the cytosol. Lysophospholipase L1 (2-acylglycerophosphotidate, n-C14:0) (EC 3.1.1.5), encoded by SA21343_RS12555 or SA21343_RS04485.
- Glycerol 3-phosphate + cis-tetradec-7-enoyl-[acyl-carrier protein] (n-C14:1) -> 1-tetradec-7-enoyl-sn-glycerol 3-phosphate + acyl carrier protein in the cytosol. glycerol-3-phosphate acyltransferase (C14:1) (EC 2.3.1.15), encoded by SA21343_RS12920 and SA21343_RS15845.
- 1-tetradec-7-enoyl-sn-glycerol 3-phosphate + cis-tetradec-7-enoyl-[acyl-carrier protein] (n-C14:1) -> acyl carrier protein + 1,2-ditetradec-7-enoyl-sn-glycerol 3-phosphate in the cytosol. 1-tetradec-7-enoyl-sn-glycerol 3-phosphate O-acyltransferase (n-C14:1) (EC 2.3.1.51), encoded by SA21343_RS14710.
- CTP + proton + 1,2-ditetradec-7-enoyl-sn-glycerol 3-phosphate -> CDP-1,2-ditetradec-7-enoylglycerol + Diphosphate in the cytosol. CDP-diacylglycerol synthetase (n-C14:1) (EC 2.7.7.41), encoded by SA21343_RS12755.
- CDP-1,2-ditetradec-7-enoylglycerol + Glycerol 3-phosphate -> CMP + proton + Phosphatidylglycerophosphate (ditetradec-7-enoyl, n-C14:1) in the cytosol. Phosphatidylglycerol synthase (n-C14:1) (EC 2.7.8.5), encoded by SA21343_RS12645.
- 1-tetradec-7-enoyl-sn-glycerol 3-phosphate + Water -> Glycerol 3-phosphate + proton + tetradecenoate (n-C14:1) in the cytosol. Lysophospholipase L1 (2-acylglycerophosphotidate, n-C14:1) (EC 3.1.1.5), encoded by SA21343_RS04485 or SA21343_RS12555.
- Glycerol 3-phosphate + Palmitoyl-ACP (n-C16:0ACP) -> 1-hexadecanoyl-sn-glycerol 3-phosphate + acyl carrier protein in the cytosol. glycerol-3-phosphate acyltransferase (C16:0) (EC 2.3.1.15), encoded by SA21343_RS12920 and SA21343_RS15845.
- 1-hexadecanoyl-sn-glycerol 3-phosphate + Palmitoyl-CoA (n-C16:0CoA) -> Coenzyme A + 1,2-dihexadecanoyl-sn-glycerol 3-phosphate in the cytosol. palmitoyl-1-acylglycerol-3-phosphate O-acyltransferase (EC 2.3.1.51), encoded by SA21343_RS14710.
- CTP + proton + 1,2-dihexadecanoyl-sn-glycerol 3-phosphate -> CDP-1,2-dihexadecanoylglycerol + Diphosphate in the cytosol. CDP-diacylglycerol synthetase (n-C16:0) (EC 2.7.7.41), encoded by SA21343_RS12755.
- CDP-1,2-dihexadecanoylglycerol + Glycerol 3-phosphate -> CMP + proton + Phosphatidylglycerophosphate (dihexadecanoyl, n-C16:0) in the cytosol. Phosphatidylglycerol synthase (n-C16:0) (EC 2.7.8.5), encoded by SA21343_RS12645.
- 1-hexadecanoyl-sn-glycerol 3-phosphate + Palmitoyl-ACP (n-C16:0ACP) -> acyl carrier protein + 1,2-dihexadecanoyl-sn-glycerol 3-phosphate in the cytosol. 1-hexadecanoyl-sn-glycerol 3-phosphate O-acyltransferase (n-C16:0) (EC 2.3.1.51), encoded by SA21343_RS14710.
- 1-hexadecanoyl-sn-glycerol 3-phosphate + Water -> Glycerol 3-phosphate + proton + Hexadecanoate (n-C16:0) in the cytosol. Lysophospholipase L1 (2-acylglycerophosphotidate, n-C16:0) (EC 3.1.1.5), encoded by SA21343_RS12555 or SA21343_RS04485.
- Glycerol 3-phosphate + cis-hexadec-9-enoyl-[acyl-carrier protein] (n-C16:1) -> 1-hexadec-9-enoyl-sn-glycerol 3-phosphate + acyl carrier protein in the cytosol. glycerol-3-phosphate acyltransferase (C16:1) (EC 2.3.1.15), encoded by SA21343_RS15845 and SA21343_RS12920.
- 1-hexadec-9-enoyl-sn-glycerol 3-phosphate + cis-hexadec-9-enoyl-[acyl-carrier protein] (n-C16:1) -> acyl carrier protein + 1,2-dihexadec-9-enoyl-sn-glycerol 3-phosphate in the cytosol. 1-hexadec-7-enoyl-sn-glycerol 3-phosphate O-acyltransferase (n-C16:1) (EC 2.3.1.51), encoded by SA21343_RS14710.
- CTP + proton + 1,2-dihexadec-9-enoyl-sn-glycerol 3-phosphate -> CDP-1,2-dihexadec-9-enoylglycerol + Diphosphate in the cytosol. CDP-diacylglycerol synthetase (n-C16:1) (EC 2.7.7.41), encoded by SA21343_RS12755.
- CDP-1,2-dihexadec-9-enoylglycerol + Glycerol 3-phosphate -> CMP + proton + Phosphatidylglycerophosphate (dihexadec-9-enoyl, n-C16:1) in the cytosol. Phosphatidylglycerol synthase (n-C16:1) (EC 2.7.8.5), encoded by SA21343_RS12645.
- 1-hexadec-9-enoyl-sn-glycerol 3-phosphate + Water -> Glycerol 3-phosphate + proton + Hexadecenoate (n-C16:1) in the cytosol. Lysophospholipase L1 (2-acylglycerophosphotidate, n-C16:1) (EC 3.1.1.5), encoded by SA21343_RS12555 or SA21343_RS04485.
- Glycerol 3-phosphate + Octadecanoyl-ACP (n-C18:0ACP) -> 1-octadecanoyl-sn-glycerol 3-phosphate + acyl carrier protein in the cytosol. glycerol-3-phosphate acyltransferase (C18:0) (EC 2.3.1.15), encoded by SA21343_RS15845 and SA21343_RS12920.
- 1-octadecanoyl-sn-glycerol 3-phosphate + Octadecanoyl-ACP (n-C18:0ACP) -> acyl carrier protein + 1,2-dioctadecanoyl-sn-glycerol 3-phosphate in the cytosol. 1-octadecanoyl-sn-glycerol 3-phosphate O-acyltransferase (n-C18:0) (EC 2.3.1.51), encoded by SA21343_RS14710.
- Water + 1,2-dioctadecanoyl-sn-glycerol 3-phosphate -> 1,2-Diacyl-sn-glycerol (dioctadecanoyl, n-C18:0) + hydrogenphosphate in the cytosol. Phosphatidate phosphatase (n-C18:0) (EC 3.1.3.4), no gene assigned.
- 1,2-Diacyl-sn-glycerol (dioctadecanoyl, n-C18:0) + ATP -> ADP + proton + 1,2-dioctadecanoyl-sn-glycerol 3-phosphate in the cytosol. diacylglycerol kinase (n-C18:0) (EC 2.7.1.107), encoded by SA21343_RS14375.
- 1-octadecanoyl-sn-glycerol 3-phosphate + Water -> Glycerol 3-phosphate + proton + octadecanoate (n-C18:0) in the cytosol. Lysophospholipase L1 (2-acylglycerophosphotidate, n-C18:0) (EC 3.1.1.5), encoded by SA21343_RS12555 or SA21343_RS04485.
- Glycerol 3-phosphate + cis-octadec-11-enoyl-[acyl-carrier protein] (n-C18:1) -> 1-octadec-11-enoyl-sn-glycerol 3-phosphate + acyl carrier protein in the cytosol. glycerol-3-phosphate acyltransferase (C18:1) (EC 2.3.1.15), encoded by SA21343_RS15845 and SA21343_RS12920.
- 1-octadec-11-enoyl-sn-glycerol 3-phosphate + cis-octadec-11-enoyl-[acyl-carrier protein] (n-C18:1) -> acyl carrier protein + 1,2-dioctadec-11-enoyl-sn-glycerol 3-phosphate in the cytosol. 1-octadec-7-enoyl-sn-glycerol 3-phosphate O-acyltransferase (n-C18:1) (EC 2.3.1.51), encoded by SA21343_RS14710.
- CTP + proton + 1,2-dioctadec-11-enoyl-sn-glycerol 3-phosphate -> CDP-1,2-dioctadec-11-enoylglycerol + Diphosphate in the cytosol. CDP-diacylglycerol synthetase (n-C18:1) (EC 2.7.7.41), encoded by SA21343_RS12755.
- CDP-1,2-dioctadec-11-enoylglycerol + Glycerol 3-phosphate -> CMP + proton + Phosphatidylglycerophosphate (dioctadec-11-enoyl, n-C18:1) in the cytosol. Phosphatidylglycerol synthase (n-C18:1) (EC 2.7.8.5), encoded by SA21343_RS12645.
- 1-octadec-11-enoyl-sn-glycerol 3-phosphate + Water -> Glycerol 3-phosphate + proton + octadecenoate (n-C18:1) in the cytosol. Lysophospholipase L1 (2-acylglycerophosphotidate, n-C18:1) (EC 3.1.1.5), encoded by SA21343_RS12555 or SA21343_RS04485.
- fa4coa,Anteiso-C15:0 CoA Anteisopentadecanoyl-CoA + Glycerol 3-phosphate + proton -> 1-anteisopentadecanoyl-sn-glycerol 3-phosphate (12-methyl-tetradecanoyl, anteiso-C15) + Coenzyme A in the cytosol. anteisopentadecanoyl-glycerol-3-phosphate O-acyltransferase (EC 2.3.1.15), encoded by SA21343_RS15845 and SA21343_RS12920.
- 1-anteisopentadecanoyl-sn-glycerol 3-phosphate (12-methyl-tetradecanoyl, anteiso-C15) + fa4coa,Anteiso-C15:0 CoA Anteisopentadecanoyl-CoA -> Coenzyme A + proton + 1,2-dianteisopentadecanoyl-sn-glycerol 3-phosphate (12-methyl-tetradecanoyl, anteiso-C15) in the cytosol. anteisopentadecanoyl-1-acylglycerol-3-phosphate O-acyltransferase (EC 2.3.1.51), encoded by SA21343_RS14710.
- CTP + proton + 1,2-dianteisopentadecanoyl-sn-glycerol 3-phosphate (12-methyl-tetradecanoyl, anteiso-C15) -> CDP-1,2-dianteisopentadecanoylglycerol (12-methyl-tetradecanoyl, anteiso-C15) + Diphosphate in the cytosol. anteisopentadecanoyl-phosphatidate cytidylyltransferase (EC 2.7.7.41), encoded by SA21343_RS12755.
- CDP-1,2-dianteisopentadecanoylglycerol (12-methyl-tetradecanoyl, anteiso-C15) + Glycerol 3-phosphate -> CMP + proton + Phosphatidylglycerophosphate (12-methyl-tetradecanoyl, anteiso-C15) in the cytosol. anteisopentadecanoyl-CDPdiacylglycerolsn-glycerol-3-phosphate 3-phosphatidyltransferase (EC 2.7.8.5), encoded by SA21343_RS12645.
- fa12coa,Anteiso-C17:0 CoA Anteisoheptadecanoyl-CoA + Glycerol 3-phosphate -> 1-anteisoheptadecanoyl-sn-glycerol 3-phosphate (14-methyl-hexadecanoyl, anteiso-C17) + Coenzyme A in the cytosol. anteisoheptadecanoyl-glycerol-3-phosphate O-acyltransferase (EC 2.3.1.15), encoded by SA21343_RS12920 and SA21343_RS15845.
- 1-anteisoheptadecanoyl-sn-glycerol 3-phosphate (14-methyl-hexadecanoyl, anteiso-C17) + fa12coa,Anteiso-C17:0 CoA Anteisoheptadecanoyl-CoA -> Coenzyme A + 1,2-dianteisoheptadecanoyl-sn-glycerol 3-phosphate (14-methyl-hexadecanoyl, anteiso-C17) in the cytosol. anteisoheptadecanoyl-1-acylglycerol-3-phosphate O-acyltransferase (EC 2.3.1.51), encoded by SA21343_RS14710.
- CTP + proton + 1,2-dianteisoheptadecanoyl-sn-glycerol 3-phosphate (14-methyl-hexadecanoyl, anteiso-C17) -> CDP-1,2-dianteisoheptadecanoylglycerol (14-methyl-hexadecanoyl, anteiso-C17) + Diphosphate in the cytosol. anteisoheptadecanoyl-phosphatidate cytidylyltransferase (EC 2.7.7.41), encoded by SA21343_RS12755.
- CDP-1,2-dianteisoheptadecanoylglycerol (14-methyl-hexadecanoyl, anteiso-C17) + Glycerol 3-phosphate -> CMP + proton + Phosphatidylglycerophosphate (14-methyl-hexadecanoyl, anteiso-C17) in the cytosol. anteisoheptadecanoyl-CDPdiacylglycerolsn-glycerol-3-phosphate 3-phosphatidyltransferase (EC 2.7.8.5), encoded by SA21343_RS12645.
- Water + Phosphatidylglycerophosphate (14-methyl-hexadecanoyl, anteiso-C17) -> Phosphatidylglycerol (14-methyl-hexadecanoyl, anteiso-C17) + hydrogenphosphate in the cytosol. anteisoheptadecanoyl-Phosphatidylglycerophosphate phosphohydrolase (EC 3.1.3.27), no gene assigned.
- CDP-1,2-dianteisoheptadecanoylglycerol (14-methyl-hexadecanoyl, anteiso-C17) + L-serine -> CMP + proton + Phosphatidylserine (14-methyl-hexadecanoyl, anteiso-C17) in the cytosol. anteisoheptadecanoyl-CDPdiacylglycerol-serine O-phosphatidyltransferase (EC 2.7.8.8), no gene assigned.
- proton + Phosphatidylserine (14-methyl-hexadecanoyl, anteiso-C17) -> Carbon dioxide + Phosphatidylethanolamine (14-methyl-hexadecanoyl, anteiso-C17) in the cytosol. anteisoheptadecanoyl-phosphatidylserine decarboxylase (EC 4.1.1.65), no gene assigned.
- Water + 1,2-dianteisoheptadecanoyl-sn-glycerol 3-phosphate (14-methyl-hexadecanoyl, anteiso-C17) -> 1,2-Dianteisoheptadecanoyl-sn-glycerol + hydrogenphosphate in the cytosol. anteisoheptadecanoyl-phosphatidic acid phosphatase (EC 3.1.3.4), no gene assigned.
- 1,2-Dianteisoheptadecanoyl-sn-glycerol + UDPglucose <-> proton + Monoglucosyl-1,2 dianteisoheptadecanoylglycerol + UDP in the cytosol. anteisoheptadecanoyl-UDP-glucosyltransferase (monoglucosyl), encoded by SA21343_RS06690.
- Monoglucosyl-1,2 dianteisoheptadecanoylglycerol + UDPglucose <-> Diglucosyl-1,2 dianteisoheptadecanoylglycerol + proton + UDP in the cytosol. anteisoheptadecanoyl-UDP-glucosyltransferase (diglucosyl), encoded by SA21343_RS06690.
- 1,2-Dianteisoheptadecanoyl-sn-glycerol + ATP -> ADP + proton + 1,2-dianteisoheptadecanoyl-sn-glycerol 3-phosphate (14-methyl-hexadecanoyl, anteiso-C17) in the cytosol. anteisoheptadecanoyl-Diacylglycerol kinase (EC 2.7.1.107), encoded by SA21343_RS14375.
- Glycerol 3-phosphate + proton + fa1coa,Iso-C14:0 CoA Isotetradecanoyl-CoA -> 1-isotetradecanoyl-sn-glycerol 3-phosphate (12-methyl-tridecanoyl, iso-C14) + Coenzyme A in the cytosol. isotetradecanoyl-glycerol-3-phosphate O-acyltransferase (EC 2.3.1.15), encoded by SA21343_RS15845 and SA21343_RS12920.
- 1-isotetradecanoyl-sn-glycerol 3-phosphate (12-methyl-tridecanoyl, iso-C14) + fa1coa,Iso-C14:0 CoA Isotetradecanoyl-CoA -> Coenzyme A + proton + 1,2-diisotetradecanoyl-sn-glycerol 3-phosphate (12-methyl-tridecanoyl, iso-C14) in the cytosol. isotetradecanoyl-1-acylglycerol-3-phosphate O-acyltransferase (EC 2.3.1.51), encoded by SA21343_RS14710.
- CTP + proton + 1,2-diisotetradecanoyl-sn-glycerol 3-phosphate (12-methyl-tridecanoyl, iso-C14) -> CDP-1,2-diisotetradecanoylglycerol (12-methyl-tridecanoyl, iso-C14) + Diphosphate in the cytosol. isotetradecanoyl-phosphatidate cytidylyltransferase (EC 2.7.7.41), encoded by SA21343_RS12755.
- CDP-1,2-diisotetradecanoylglycerol (12-methyl-tridecanoyl, iso-C14) + Glycerol 3-phosphate -> CMP + proton + Phosphatidylglycerophosphate (12-methyltridecanoyl, iso-C14) in the cytosol. isotetradecanoyl-CDPdiacylglycerolsn-glycerol-3-phosphate 3-phosphatidyltransferase (EC 2.7.8.5), encoded by SA21343_RS12645.